Exchange and demand reactions in Achromobacter xylosoxidans
Subsystem of Achromobacter xylosoxidans GCA_001810925.1 (cristalzucsd/Achromobacter_xylosoxidans), a genome-scale metabolic model of Achromobacter xylosoxidans. It holds 356 reactions.

Boundary reactions, extracellular, both ways: Phosphate; CO2; Iron (Fe3+); H+; Manganese; Succinate; Fe2+; Zinc; Magnesium; Calcium; Nickel; Copper; Selenate; Co2+; H2O; Molybdate; Sulfate; Ammonium; Potassium; Sodium; Chloride; O2; Tungstate; Selenite.

Boundary reactions, extracellular, leaves the system: L-Methionine; L-Methionine Sulfoxide; N-Acetyl-D-glucosamine; Cellobiose; L-Carnitine; Hypoxanthine; L-Isoleucine; Choline; L-Lactate; L-Leucine; D-Gluconate; Nitrate; Ornithine; L-Glutamine; L-Proline; Glycerol; D-Mannose; Adenine; 4-Aminobutanoate; Acetate; 2-Oxoglutarate; L-Alanine; L-Arginine; L-Aspartate; Pyruvate; Thymidine; D-Ribose; L-Tyrosine; Cytidine; Deoxycytidine; Fumarate; D-Sorbitol; L-Glutamate; Guanine; Biotin; Putrescine; Spermidine; Thymine; Xanthosine; D-Glucose; Allantoin; Uracil; L-Valine; Xanthine; Deoxyguanosine; L-Arabinose; D-Fructose; D-Galactose; D-Xylose; Deoxyuridine; Formate; Glycine; Hydrogen; L-Lysine; L-Serine; Thiamin; L-Tryptophan; Deoxyinosine; FMN; Oxidized glutathione; Trimethylamine N-oxide; Acetaldehyde; Melibiose; Sucrose; Trehalose; Hexadecenoate (n-C16:1); D-Lactate; Tetradecenoate (n-C14:1); Hydrogen sulfide; Reduced glutathione; Meso-2,6-Diaminoheptanedioate; N-Acetylneuraminate; AMP; Dihydroxyacetone; L-Fucose; D-Methionine; L-tartrate; Taurine; Maltopentaose; D-Glyceraldehyde; D-Glucuronate; NMN; Urea; D-Fructose 6-phosphate; L-Rhamnose; Tetradecanoate (n-C14:0); Glycolate; D-Glucose 6-phosphate; 2-Dehydro-3-deoxy-D-gluconate; S-Methyl-L-methionine; D-Galactarate; L-Idonate; Indole; 3-hydroxycinnamic acid; Acetoacetate; N-Acetyl-D-mannosamine; D-Galacturonate; Adenosine; Inosine; Glycerol 3-phosphate; Butyrate (n-C4:0); Lactose; Octadecanoate (n-C18:0); Cob(I)alamin; Nicotinate; Deoxyadenosine; D-Serine; D-Glucosamine 6-phosphate; 1,5-Diaminopentane; Octadecenoate (n-C18:1); Cyanate; D-Galactonate; Glycine betaine; Sulfite; L-Ascorbate; Beta-Alanine; Agmatine; Myo-Inositol hexakisphosphate; Phosphonate; Hexanoate (n-C6:0); L-Lyxose; N-Acetylmuramate; Decanoate (n-C10:0); D-Allose; Octanoate (n-C8:0); Gamma-butyrobetaine; L-Xylulose; GDP; GTP; Trimethylamine; D-Fructuronate; Maltotriose; Cobinamide; Aerobactin; Coprogen; Methane; Adenosylcobalamin; Propionate (n-C3:0); Nitric oxide; Flavin adenine dinucleotide oxidized; Methanol; Fe(III)dicitrate; Fe(III)hydroxamate; Ferrichrome; Fe-enterobactin; Generic ferrioxamine-Fe-III; 3 AMP; Guanosine 3 phosphate; 3 UMP; (R)-Glycerate.

Boundary reactions, extracellular, leaves the system: (enterobacterial common antigen)x4 core oligosaccharide lipid A; D-Malate; Mercury charged 2; Protoheme; Methanesulfonate; 2',3'-Cyclic AMP; 2',3'-Cyclic GMP; 2',3'-Cyclic UMP; Sulfoacetate; Butanesulfonate; Ethanesulfonate; Tyramine; IMP; Fe(III)hydoxamate, unloaded; 2,3-diaminopropionate; Cadmium; Enterochelin; Ferrichrome minus Fe(III); Cys Gly; N,N'-diacetylchitobiose; GMP; Hydrogen peroxide; UMP; Pyridoxamine; Fructoselysine; Phosphoethanolamine KDO(2)-lipid (A); Hepta-acylated core oligosaccharide lipid A (E. coli); Ethanolamine; Hexadecanoate (n-C16:0); D-Glucarate; D-Alanine; D-Mannitol; Maltose; (R)-Pantothenate; L-Asparagine; Citrate; L-Malate; D-Glucosamine; Myo-Inositol; L-Phenylalanine; L-Threonine; Uridine; Dodecanoate (n-C12:0); Alpha-D-Ribose 5-phosphate; Glycerol 2-phosphate; Hepta-acylated KDO(2)-lipid (A); CMP; Maltohexaose; Cytosine; Ethanol; Sn-Glycero-3-phosphoethanolamine; Phenylacetaldehyde; L-Histidine; Dimethyl sulfoxide; (S)-Propane-1,2-diol; Phenylpropanoate; N-Acetyl-D-glucosamine 1-phosphate; Galactitol; D-Glucuronate 1-phosphate; L-Threonine O-3-phosphate; Formaldehyde; Pyridoxine; N-Acetyl-D-galactosamine; Sulfur dioxide; Dimethyl sulfide; N-Acetyl-D-galactosamine 1-phosphate; Hydrogen cyanide; Phosphotyrosine; UDP-N-acetyl-D-glucosamine; UDP-N-acetyl-D-galactosamine; UDPglucose; UDPgalactose; UDP-D-glucuronate; 1,4-alpha-D-glucan; O-Phospho-L-serine; Xanthosine 5'-phosphate; DAMP; DIMP C10H12N4O7P; Isethionic acid; Arsenite; Thiocyanate; Ferric 2,3-dihydroxybenzoylserine; Ferroxamine minus Fe(3); Sn-Glycero-3-phosphocholine; Glycerophosphoglycerol; Sn-Glycero-3-phospho-1-inositol; Glycerophosphoserine; Phenethylamine; 3,4-Dihydroxyphenylacetaldehyde; L-Cysteine; Guanosine; Orotate; 2(alpha-D-Mannosyl)-D-glycerate; L-methionine-R-sulfoxide; DGMP; 4-Hydroxyphenylacetaldehyde; 3-(3-hydroxy-phenyl)propionate; D-Mannose 6-phosphate; Thiosulfate; Nitrous oxide; Maltotetraose; D-Alanyl-D-alanine; DTMP; Lipoate; Pyridoxal; D-Glucose 1-phosphate; L-Prolinylglycine; Beta D-Galactose; DUMP; (R)-Propane-1,2-diol; Superoxide anion; Alpha-D-Galactose 1-phosphate; DCMP; 2',3'-Cyclic CMP; 3 CMP; Urate; Shikimate; Coprogen unloaded (no Fe(III)); Silver; D-Cysteine; O-Acetyl-L-serine; Cu+; Aerobactin minus Fe3; Dopamine; D-tartrate; L-Galactonate; L-Homoserine; D-Carnitine; L-alanine-D-glutamate-meso-2,6-diaminoheptanedioate-D-alanine; 5-Dehydro-D-gluconate; L-alanine-D-glutamate-meso-2,6-diaminoheptanedioate; Psicoselysine; N-Acetyl-D-glucosamine(anhydrous)N-Acetylmuramic acid; Propanal; L-alanine-D-glutamate; 5-Methylthio-D-ribose; L-alanine-L-glutamate; Tetracycline; Minocycline; Arbutin; D-Xylonate; (2R,4S)-2-methyl-2,3,3,4-tetrahydroxytetrahydrofuran; Doxorubicin; 2,3-Dihydroxypropane-1-sulfonate; Cesium ion; Fusidic acid; Methylphosphonic acid; Chloramphenicol; Novobiocin; 2 Deoxy D glucose.

Boundary reactions, extracellular, leaves the system: Sulphoquinovose; 4-aminobenzoyl-glutamate; Rifampin; 1-O-methyl-Beta-D-glucuronate; Quinate; 3-Hydroxypropanoate; 2-Oxobutanoate; Glyoxylate; Glycogen; Gamma-glutamyl-gamma aminobutyric acid; 4-Hydroxybenzoate; Oxalate; N-Acetyl-L-glutamate; D-Glutamate; L-Citrulline; Hydroxylamine; Gly asp L; Gly glu L; L alanylglycine; Gly pro L; Ala L asp L; Ala Gln; Ala L glu L; Ala His; Ala Leu; Ala L Thr L; Gly asn L; Gly Gln; Gly Met; Met L ala L.

Boundary reactions, cytoplasm, leaves the system: Uracil.

Boundary reactions, extracellular, closed by default: Nitrite.